Cysteine and methionine metabolism in Clostridium acetobutylicum ATCC 824
Subsystem of Clostridium_acetobutylicum_ATCC_824_SEED_model (MartinsMednis/ModeRator), a genome-scale metabolic model of Clostridium acetobutylicum ATCC 824. It holds 18 reactions and 16 genes.
The model file names no subsystems; reactions are grouped by the subsystem or pathway that their identifiers have in BiGG, VMH, KEGG or MetaCyc, so a group may be only a fragment of its pathway.

- Succinyl-CoA + L-Homoserine -> CoA + O-Succinyl-L-homoserine in the cytosol. Succinyl-CoA:L-homoserine O-succinyltransferase (EC 2.3.1.46), encoded by peg.1979.
- H2S + O-Succinyl-L-homoserine <-> Succinate + H+ + Homocysteine in the cytosol. O-Succinyl-L-homoserine succinate-lyase (adding cysteine) (EC 2.5.1.48), encoded by (peg.276) or (peg.2916).
- S-Adenosyl-L-methionine + Homocysteine -> S-Adenosyl-homocysteine + L-Methionine + H+ in the cytosol. S-Adenosyl-L-methionine:L-homocysteine S-methyltransferase (EC 2.1.1.10), encoded by peg.3469.
- H2O + S-Adenosyl-homocysteine <-> Adenine + S-Ribosylhomocysteine in the cytosol. S-Adenosyl-L-homocysteine homocysteinylribohydrolase (EC 3.2.2.9), encoded by peg.2264.
- H2O + 5-Methylthioadenosine <-> Adenine + 5-Methylthio-D-ribose in the cytosol. Methylthioadenosine methylthioribohydrolase (EC 3.2.2.9), encoded by peg.2264.
- H2O + ATP + L-Methionine -> Phosphate + PPi + S-Adenosyl-L-methionine in the cytosol. ATP:L-methione S-adenosyltransferase (EC 2.5.1.6), encoded by peg.2988.
- S-Adenosyl-L-methionine + DNA cytosine -> S-Adenosyl-homocysteine + H+ + DNA 5-methylcytosine in the cytosol. S-Adenosyl-L-methionine:DNA (cytosine-5-)-methyltransferase (EC 2.1.1.37), encoded by peg.1094.
- S-Adenosyl-L-methionine + H+ -> CO2 + S-Adenosylmethioninamine in the cytosol. S-Adenosyl-L-methionine carboxy-lyase (EC 4.1.1.50), encoded by peg.2738.
- Putrescine + S-Adenosylmethioninamine <-> H+ + 5-Methylthioadenosine + Spermidine in the cytosol. S-Adenosylmethioninamine:putrescine 3-aminopropyltransferase (EC 2.5.1.16), encoded by peg.2739.
- H2O + L-Methionine + trdox <-> L-Methionine S-oxide + trdrd in the cytosol. L-methionine:oxidized-thioredoxin S-oxidoreductase (EC 1.8.4.13), encoded by peg.262.
- H2S2O3 + O-Acetyl-L-homoserine + trdrd <-> Acetate + Sulfite + Homocysteine + trdox in the cytosol. O-Acetyl-L-homoserine acetate-lyase (adding methanethiol) (EC 2.5.1.49), encoded by (peg.276) or (peg.2916).
- L-Cysteine + O-Acetyl-L-homoserine <-> Acetate + Cystathionine in the cytosol. O-Acetyl-L-homoserine succinate-lyase (adding cysteine) (EC 2.5.1.49), encoded by peg.559.
- Homocysteine + 5-Methyltetrahydrofolate <-> L-Methionine + Tetrahydrofolate in the cytosol. 5-Methyltetrahydrofolate:L-homocysteine S-methyltransferase (EC 2.1.1.13), encoded by peg.745.
- H2O + O-Succinyl-L-homoserine -> NH3 + Succinate + H+ + 2-Oxobutyrate in the cytosol. O-Succinyl-L-homoserine succinate-lyase (adding cysteine) (EC 2.5.1.48), encoded by peg.559.
- Acetyl-CoA + L-Serine -> CoA + O-Acetyl-L-serine in the cytosol. serine O-acetyltransferase (EC 2.3.1.30), encoded by peg.853.
- H2S + O-Acetyl-L-serine -> Acetate + H+ + L-Cysteine in the cytosol. O3-Acetyl-L-serine acetate-lyase (adding hydrogen sulfide) (EC 2.5.1.47), encoded by peg.2381.
- H2O + L-Cysteine -> NH3 + Pyruvate + H2S in the cytosol. L-Cysteine L-homocysteine-lyase (deaminating) (EC 4.4.1.1), encoded by (peg.1095) or (peg.560).
- H2S + O-Acetyl-L-homoserine -> Acetate + H+ + Homocysteine in the cytosol. O-Acetyl-L-homoserine acetate-lyase (adding methanethiol) (EC 2.5.1.49), encoded by (peg.276) or (peg.2916).